One subsystem of Gut microbiome atlas model msp_1221, a genome-scale metabolic model of [Mycoplasma] sp. CAG:776 (metagenomic species pangenome msp_1221): 4 reactions.
The model file names no subsystems; reactions are grouped by the subsystem or pathway that their identifiers have in BiGG, VMH, KEGG or MetaCyc, so a group may be only a fragment of its pathway.

1. glutathione hydralase (periplasmic), EC 2.3.2.2, 3.4.11.4
   H2O + GSH <=> L-Glutamate + Cys-Gly  (cytosol)

2. membrane alanyl aminopeptidase, EC 3.4.11.2, 3.4.11.1, 3.4.11.23, 3.4.13.3
   H2O + Cys-Gly <=> Glycine + L-Cysteine  (cytosol)

3. 2'-deoxyribonucleoside-diphosphate:tryparedoxin-disulfide, EC 1.17.4.1
   H2O + 2'-Deoxyribonucleoside diphosphate + Tryparedoxin disulfide => 2 H+ + Ribonucleoside diphosphate + Tryparedoxin  (cytosol)

4. 2'-deoxyribonucleoside-diphosphate:trypanothione-disulfide, EC 1.17.4.1
   TSH + Ribonucleoside diphosphate => H2O + TSST + 2'-Deoxyribonucleoside diphosphate  (cytosol)

Subsystem: Glutathione metabolism